Path2Models BMID000000141843: Polycyclic aromatic hydrocarbon degradation
Organism: Clostridium botulinum (strain Loch Maree / Type A3)
4 reactions and 1 gene.
The model assigns no subsystems; reactions are grouped by the KEGG pathway of their KEGG reaction, so a group may be only a fragment of its pathway. Arrows are two-way because the pipeline did not curate directions.

- 1-phenanthrol + CH3-R <=> L-argininium(1+) + 1-methoxyphenanthrene in the intracellular. R05657 (EC 2.1.1.-), encoded by CLK_2256.
- CH3-R + 1-Hydroxy-6-methoxypyrene <=> 1,6-Dimethoxypyrene + L-argininium(1+) in the intracellular. R09180 (EC 2.1.1.-), encoded by CLK_2256.
- H(+) + S-adenosyl-L-homocysteine + 1-Methoxypyrene <=> S-adenosyl-L-methionine + 1-Hydroxypyrene in the intracellular. R09177 (EC 2.1.1.-), encoded by CLK_2256.
- 2 H(+) + 3-carboxy-cis,cis-muconate(3-) <=> 3,4-dihydroxybenzoate + dioxygen in the intracellular. Protocatechuate:oxygen 3,4-oxidoreductase (decyclizing) (EC 1.13.11.3), no gene assigned.